One subsystem of Diaphorobacter-nitroreducens (paromita98/RECONSTRUCTION-OF-GENOME-SCALE-METABOLIC-MODEL), a genome-scale metabolic model of Diaphorobacter nitroreducens: 13 reactions and 3 genes.

reaction | equation | compartment | EC | gene rule | PMID
glutathione gamma-glutamylaminopeptidase | H2O + GSH → L-Glutamate + Cys-Gly | cytosol | 3.4.19.13 | NZ_CP016278_1_2187533_2189035 or NZ_CP016278_1_3308004_3306427 | -
L-alanyl-gamma-L-glutamate peptidase | H2O + L-alanine-L-glutamate ⇌ L-Glutamate + L-Alanine | cytosol | 3.4.13.18 | NZ_CP016278_1_1209080_1207593 | -
L-cysteinylglycine dipeptidase | H2O + Cys-Gly → Glycine + L-Cysteine | cytosol | 3.4.11.1, 3.4.1.1 | NZ_CP016278_1_1209080_1207593 | -
Nalpha-(beta-alanyl)-L-histidine hydrolase | H2O + Carnosine ⇌ beta-Alanine + L-Histidine | cytosol | 3.4.13.18 | NZ_CP016278_1_1209080_1207593 | -
alpha-Aminobutyryl histidine hydrolase | H2O + Homocarnosine ⇌ L-Histidine + GABA | cytosol | 3.4.13.18 | NZ_CP016278_1_1209080_1207593 | -
aminopeptidase | H2O + ala-L-asp-L → L-Alanine + L-Aspartate | cytosol | 3.4.13.18 | NZ_CP016278_1_1209080_1207593 | -
aminopeptidase | H2O + Gly-Met → L-Methionine + Glycine | cytosol | 3.4.13.18 | NZ_CP016278_1_1209080_1207593 | -
aminopeptidase | H2O + gly-asp-L → L-Aspartate + Glycine | cytosol | 3.4.13.18 | NZ_CP016278_1_1209080_1207593 | -
aminopeptidase | H2O + Ala-Gln → L-Glutamine + L-Alanine | cytosol | 3.4.13.18 | NZ_CP016278_1_1209080_1207593 | -
aminopeptidase | H2O + L-alanylglycine → L-Alanine + Glycine | cytosol | 3.4.13.18 | NZ_CP016278_1_1209080_1207593 | -
aminopeptidase | H2O + Ala-His → L-Alanine + L-Histidine | cytosol | 3.4.13.18 | NZ_CP016278_1_1209080_1207593 | -
aminopeptidase | H2O + Ala-Leu → L-Alanine + L-Leucine | cytosol | 3.4.13.18 | NZ_CP016278_1_1209080_1207593 | -
aminopeptidase | H2O + Gly-Gln → L-Glutamine + Glycine | cytosol | 3.4.13.18 | NZ_CP016278_1_1209080_1207593 | -

Genes: NZ_CP016278_1_2187533_2189035, NZ_CP016278_1_3308004_3306427, NZ_CP016278_1_1209080_1207593

Subsystem: glutathione degradation (DUG pathway-yeast)